Pathway: Degradation of aromatic compounds - Vibrio parahaemolyticus BB22OP
KEGG pathway vpb01220
Organism: Vibrio parahaemolyticus BB22OP (Prokaryotes > Bacteria > other Gammaproteobacteria > Vibrio)
Derived from the reference map by orthology, which does not show that the pathway is active here.
Class: Pathway map

Reactions
  Acetaldehyde => Acetyl-CoA. Acetaldehyde + CoA + NAD+ <=> Acetyl-CoA + NADH + H+ (R00228, EC 1.2.1.10). Catalysed by acetaldehyde dehydrogenase / alcohol dehydrogenase: VPBB_1956.
  5-Carboxymethyl-2-hydroxymuconate <=> 5-Carboxy-2-oxohept-3-enedioate (R04379, EC 5.3.3.10). Catalysed by 5-carboxymethyl-2-hydroxymuconate isomerase: VPBB_0253.
  3,4-Dihydroxybenzoate => 3-Carboxy-cis,cis-muconate. 3,4-Dihydroxybenzoate + Oxygen <=> 3-Carboxy-cis,cis-muconate (R01631, EC 1.13.11.3). Catalysed by protocatechuate 3,4-dioxygenase, beta subunit: VPBB_A0589.
  2-Carboxy-2,5-dihydro-5-oxofuran-2-acetate => 2-Oxo-2,3-dihydrofuran-5-acetate. 2-Carboxy-2,5-dihydro-5-oxofuran-2-acetate <=> 2-Oxo-2,3-dihydrofuran-5-acetate + CO2 (R03470, EC 4.1.1.44). Catalysed by 4-carboxymuconolactone decarboxylase: VPBB_A1042, VPBB_A1561.
  Phenol => 4-Hydroxybenzoate. 4-Hydroxybenzoate <=> Phenol + CO2 (R01238, EC 4.1.1.61). Catalysed by flavin prenyltransferase: VPBB_0325.
  1-Hydroxymethylnaphthalene => 1-Naphthaldehyde. 1-Hydroxymethylnaphthalene + NAD+ <=> 1-Naphthaldehyde + NADH + H+ (R06917, EC 1.1.1.1). Catalysed by S-(hydroxymethyl)glutathione dehydrogenase / alcohol dehydrogenase: VPBB_A0064; acetaldehyde dehydrogenase / alcohol dehydrogenase: VPBB_1956; alcohol dehydrogenase: VPBB_A0513.
  (2-Naphthyl)methanol => 2-Naphthaldehyde. (2-Naphthyl)methanol + NAD+ <=> 2-Naphthaldehyde + NADH + H+ (R06927, EC 1.1.1.1). Catalysed by S-(hydroxymethyl)glutathione dehydrogenase / alcohol dehydrogenase: VPBB_A0064; acetaldehyde dehydrogenase / alcohol dehydrogenase: VPBB_1956; alcohol dehydrogenase: VPBB_A0513.
